One subsystem of EMBL GEMs Enterococcus asini ATCC 700915, a genome-scale metabolic model of Enterococcus asini ATCC 700915: 5 reactions and 4 genes.
The model file names no subsystems; reactions are grouped by the subsystem or pathway that their identifiers have in BiGG, VMH, KEGG or MetaCyc, so a group may be only a fragment of its pathway.

- ATP + Deamino-NAD+ + L-Glutamine + H2O => AMP + L-Glutamate + H+ + NAD+ + Diphosphate in the cytosol. Nicotinate-mononucleotide adenylyltransferase (EC 6.3.5.1), encoded by mnmA.
- H2O + NMN => Phosphate + N Ribosylnicotinamide C11H15N2O5 in the cytosol. Nicotinamide ribonucleotide phosphohydrolase (EC 3.1.3.5), encoded by I579_RS06725.
- Phosphate + N Ribosylnicotinamide C11H15N2O5 <=> H+ + Nicotinamide + Alpha-D-Ribose 1-phosphate in the cytosol. Purine nucleoside phosphorylase (EC 2.4.2.1), encoded by deoD or I579_RS04575.
- H+ + Nicotinate + Alpha-D-Ribose 1-phosphate => Phosphate + Nicotinate D-ribonucleoside in the cytosol. Nucleotide phosphatase (EC 2.4.2.1), no gene assigned.
- ATP + Nicotinate D-ribonucleoside => ADP + H+ + Nicotinate D-ribonucleotide in the cytosol. Nicotinate D-ribonucleotide synthase (ATP) (EC 2.7.1.173), encoded by I579_RS06725.

Genes: mnmA, I579_RS06725, deoD, I579_RS04575

Subsystem: NAD Metabolism